Cardiolipin Biosynthesis CL(i-14:0/a-15:0/a-17:0/i-16:0) (SMP0061220, PW062171)

Organism: Homo sapiens
Category: Disease

Summary
Cardiolipin (CL) is an important component of the inner mitochondrial membrane where it constitutes about 20% of the total lipid composition. It is essential for the optimal function of numerous enzymes that are involved in mitochondrial energy metabolism. (Wikipedia) Cardiolipin biosynthesis occurs mainly in the mitochondria, but there also exists an alternative synthesis route for CDP-diacylglycerol that takes place in the endoplasmic reticulum. This second route may supplement this pathway. All membrane-localized enzymes are coloured dark green in the image. First, dihydroxyacetone phosphate (or glycerone phosphate) from glycolysis is used by the cytosolic enzyme glycerol-3-phosphate dehydrogenase [NAD(+)] to synthesize sn-glycerol 3-phosphate. Second, the mitochondrial outer membrane enzyme glycerol-3-phosphate acyltransferase esterifies an acyl-group to the sn-1 position of sn-glycerol 3-phosphate to form 1-acyl-sn-glycerol 3-phosphate (lysophosphatidic acid or LPA). Third, the enzyme 1-acyl-sn-glycerol-3-phosphate acyltransferase converts LPA into phosphatidic acid (PA or 1,2-diacyl-sn-glycerol 3-phosphate) by esterifying an acyl-group to the sn-2 position of the glycerol backbone. PA is then transferred to the inner mitochondrial membrane to continue cardiolipin synthesis. Fourth, magnesium-dependent phosphatidate cytidylyltransferase catalyzes the conversion of PA into CDP-diacylglycerol. Fifth, CDP-diacylglycerol--glycerol-3-phosphate 3-phosphatidyltransferase synthesizes phosphatidylglycerophosphate (PGP). Sixth, phosphatidylglycerophosphatase and protein-tyrosine phosphatase dephosphorylates PGP to form phosphatidylglycerol (PG). Last, cardiolipin synthase catalyzes the synthesis of cardiolipin by transferring a phosphatidyl group from a second CDP-diacylglycerol to PG. It requires a divalent metal cation cofactor. Newly synthesized cardiolipins undergo remodeling, a process carried out by the enzyme tafazzin. A mutated tafazzin gene disrupts this post-synthetic remodeling and causes Barth syndrome (BTHS), an X-linked human disease (PMID: 16973164). BTHS patients seem to lack acyl specificity and consequently, many potential cardiolipin species can exist (PMID: 16226238).

Proteins
Phosphatidate cytidylyltransferase 2 (CDS2, O95674); Cardiolipin synthase (CRLS1, Q9UJA2); CDP-diacylglycerol--glycerol-3-phosphate 3-phosphatidyltransferase, mitochondrial (PGS1, Q32NB8); Glycerol-3-phosphate acyltransferase 1, mitochondrial (GPAM, Q9HCL2); Glycerol-3-phosphate dehydrogenase [NAD(+)], cytoplasmic (GPD1, P21695); Phosphatidylglycerophosphatase and protein-tyrosine phosphatase 1 (PTPMT1, Q8WUK0); 1-acyl-sn-glycerol-3-phosphate acyltransferase epsilon (AGPAT5, Q9NUQ2)

Metabolites
Anteisopentadecanoyl-CoA; CDP-DG(a-17:0/i-16:0); CDP-DG(i-14:0/a-15:0); CL(i-14:0/a-15:0/a-17:0/i-16:0); Coenzyme A; Cytidine monophosphate; Cytidine triphosphate; Dihydroxyacetone phosphate; Glycerol 3-phosphate; Hydrogen Ion; Isotetradecanoyl-CoA; LPA(i-14:0/0:0); NAD; NADH; PA(i-14:0/a-15:0); PG(i-14:0/a-15:0); PGP(i-14:0/a-15:0); Phosphate; Pyrophosphate; Water

Reactions and transport
1. NADH + Dihydroxyacetone phosphate + Hydrogen Ion => NAD + Glycerol 3-phosphate; catalysed by Glycerol-3-phosphate dehydrogenase [NAD(+)], cytoplasmic (GPD1)
2. Isotetradecanoyl-CoA + Glycerol 3-phosphate => Coenzyme A + LPA(i-14:0/0:0); catalysed by Glycerol-3-phosphate acyltransferase 1, mitochondrial (GPAM)
3. LPA(i-14:0/0:0) + Anteisopentadecanoyl-CoA => Coenzyme A + PA(i-14:0/a-15:0); catalysed by 1-acyl-sn-glycerol-3-phosphate acyltransferase epsilon (AGPAT5)
4. Cytidine triphosphate + PA(i-14:0/a-15:0) => CDP-DG(i-14:0/a-15:0) + Pyrophosphate; catalysed by Phosphatidate cytidylyltransferase 2 (CDS2); EC 2.7.7.41
5. CDP-DG(i-14:0/a-15:0) + Glycerol 3-phosphate => Cytidine monophosphate + PGP(i-14:0/a-15:0); catalysed by CDP-diacylglycerol--glycerol-3-phosphate 3-phosphatidyltransferase, mitochondrial (PGS1); EC 2.7.8.5
6. Water + PGP(i-14:0/a-15:0) => PG(i-14:0/a-15:0) + Phosphate; catalysed by Phosphatidylglycerophosphatase and protein-tyrosine phosphatase 1 (PTPMT1)
7. CDP-DG(a-17:0/i-16:0) + PG(i-14:0/a-15:0) => Cytidine monophosphate + CL(i-14:0/a-15:0/a-17:0/i-16:0); catalysed by Cardiolipin synthase (CRLS1)

Linked pathways
Glycolysis via Dihydroxyacetone phosphate

References
PMID 16678169, PMID 21173190, PMID 22409430, PMID 18238778, PMID 16460752, PMID 24549054, PMID 7772607, PMID 14702039, PMID 17974005